One subsystem of AGORA2 Escherichia coli KTE136, a genome-scale metabolic model of Escherichia coli KTE136, version 2.01: 6 reactions and 10 genes.

1. Retinol Dehydrogenase (All-Trans), EC 1.1.1.1, 1.1.1.105
   Nicotinamide adenine dinucleotide + All-trans-Retinol <-> proton + Nicotinamide adenine dinucleotide - reduced + All-trans-Retinal  (cytosol)
   Genes: A1YO_RS02575 or A1YO_RS18065 or A1YO_RS20305 or A1YO_RS13605 or A1YO_RS12610

2. Retinal Dehydrogenase, EC 1.2.1.36
   Water + Nicotinamide adenine dinucleotide + All-trans-Retinal -> 2 proton + Nicotinamide adenine dinucleotide - reduced + all-trans-retinoate  (cytosol)
   Genes: A1YO_RS13030

3. Retinol Isomerase (11-Cis), EC 5.2.1.7
   All-trans-Retinol <-> 11-cis-retinol  (cytosol)
   Genes: WP_001216325.1

4. Long-Chain-Alcohol O-Fatty-Acyltransferase, EC 2.3.1.75, 2.3.1.76, 2.3.1.135
   Palmitoyl-CoA (n-C16:0CoA) + 11-cis-retinol <-> 11-Cis-Retinyl-Palmitate + Coenzyme A  (cytosol)
   Genes: WP_000582978.1 or WP_000086722.1 or A1YO_RS08795

5. Acyl-CoA:retinol O-acyltransferase
   Acyl coenzyme A + All-trans-Retinol <-> Retinyl Ester + Coenzyme A + proton  (cytosol)
   Genes: WP_000582978.1 or A1YO_RS08795 or WP_000086722.1

6. retinal:NAD+ oxidoreductase
   9-cis-Retinal + Water + Nicotinamide adenine dinucleotide <-> 9-cis-retinoate + 2 proton + Nicotinamide adenine dinucleotide - reduced  (cytosol)
   Genes: A1YO_RS13030

Genes: WP_000582978.1, WP_000086722.1, A1YO_RS08795, A1YO_RS13030, A1YO_RS02575, A1YO_RS18065, A1YO_RS20305, A1YO_RS13605, A1YO_RS12610, WP_001216325.1

Subsystem: Vitamin A metabolism